AGORA2 Escherichia coli DEC3A: Ascorbate and aldarate metabolism
Organism: Escherichia coli DEC3A
8 reactions and 12 genes.

- 2-Dehydro-3-deoxy-L-pentonate => 2,5-Dioxopentanoate + H2O in the cytosol. 2-Dehydro-3-deoxy-L-arabinonate hydro-lyase (EC 4.2.1.43), encoded by WP_000169624.1 or WP_000048190.1 or BD49_RS12315 or BD49_RS12390.
- L-ascorbate-6-phosphate + H2O => 3-keto-L-gulonate-6-phosphate + H+ in the cytosol. L-ascorbate 6-phosphate lactonase (EC 3.1.1.-), encoded by BD49_RS01920.
- D-Galactarate => 5-Dehydro-4-deoxy-D-glucarate + H2O in the cytosol. galactarate dehydratase (EC 4.2.1.42), encoded by BD49_RS07050 or (WP_001226597.1 or BD49_RS24340).
- 5-Dehydro-4-deoxy-D-glucarate => 2-Hydroxy-3-oxopropanoate + Pyruvate in the cytosol. 5-dehydro-4-deoxyglucarate aldolase (EC 4.1.2.20), encoded by BD49_RS07060.
- 2-Hydroxy-3-oxopropanoate + Pyruvate <=> 2-Dehydro-3-deoxy-D-glucarate in the cytosol. 2-dehydro-3-deoxyglucarate aldolase (EC 4.1.2.20), encoded by BD49_RS07060.
- D-glucarate(2-) => 5-Dehydro-4-deoxy-D-glucarate + H2O in the cytosol. glucarate dehydratase (EC 4.2.1.40), encoded by WP_000098255.1 or BD49_RS08755.
- D-glucarate(2-) => 2-Dehydro-3-deoxy-D-glucarate + H2O in the cytosol. D-glucarate hydro-lyase (EC 4.2.1.40), encoded by WP_000098255.1 or BD49_RS08755.
- L-gulono-1,4-lactone + H2O <=> L-gulonate + H+ in the cytosol. L-Gulono-1,4-lactone lactonohydrolase, encoded by WP_000635546.1.